Bacillus_cereus_03BB108_SEED_model (yw595/SEED): genome-scale metabolic model of Bacillus cereus 03BB108
File Seed451709.4.xml in the GitHub repository yw595/SEED.

The model has 1411 reactions, 1344 metabolites and 1122 genes. Metabolites by compartment: cytosol 1095, extracellular 249.
The model file names no subsystems; reactions are grouped by the subsystem or pathway that their identifiers have in BiGG, VMH, KEGG or MetaCyc, so a group may be only a fragment of its pathway.

Subsystems (reactions, genes):
- Reactions with no subsystem: 419, 312
- Transport: 153, 246
- Exchange and demand reactions: 125, 0
- Purine metabolism: 67, 52
- Pyrimidine metabolism: 61, 56
- Fatty acid biosynthesis: 33, 25
- Arginine and proline metabolism: 30, 33
- Cysteine and methionine metabolism: 26, 30
- Glycine, serine and threonine metabolism: 23, 35
- Glycolysis / Gluconeogenesis: 22, 38
- Valine, leucine and isoleucine degradation: 22, 18
- Porphyrin and chlorophyll metabolism: 20, 24
- Phenylalanine, tyrosine and tryptophan biosynthesis: 19, 19
- Pentose phosphate pathway: 19, 21
- Fatty acid elongation: 18, 7
- Alanine, aspartate and glutamate metabolism: 17, 34
- Folate biosynthesis: 15, 13
- Histidine metabolism: 15, 18
- Glyoxylate and dicarboxylate metabolism: 14, 20
- Terpenoid backbone biosynthesis: 13, 10
- Citrate cycle (TCA cycle): 12, 11
- Propanoate metabolism: 12, 11
- Nicotinate and nicotinamide metabolism: 12, 16
- Pantothenate and CoA biosynthesis: 11, 13
- Amino sugar and nucleotide sugar metabolism: 10, 17
- Valine, leucine and isoleucine biosynthesis: 10, 8
- Ubiquinone and other terpenoid-quinone biosynthesis: 10, 13
- Lysine biosynthesis: 9, 9
- One carbon pool by folate: 8, 6
- Riboflavin metabolism: 8, 6
- Thiamine metabolism: 8, 10
- Pyruvate metabolism: 8, 13
- Tryptophan metabolism: 7, 8
- Starch and sucrose metabolism: 7, 7
- Streptomycin biosynthesis: 6, 7
- Butanoate metabolism: 6, 7
- Phenylalanine metabolism: 6, 7
- Inositol phosphate metabolism: 6, 5
- Peptidoglycan biosynthesis: 6, 9
- Galactose metabolism: 5, 12
- Naphthalene degradation: 5, 4
- Vitamin B6 metabolism: 5, 5
- Glycerophospholipid metabolism: 5, 8
- Fatty Acid Degradation: 4, 8
- Lysine degradation: 4, 7
- Fructose and mannose metabolism: 4, 3
- Glycerolipid metabolism: 4, 9
- Biotin metabolism: 4, 5
- Nitrogen metabolism: 4, 3
- Benzoate degradation: 3, 4
- Tyrosine metabolism: 3, 2
- Sulfur metabolism: 3, 3
- beta-Alanine metabolism: 3, 4
- D-Glutamine and D-glutamate metabolism: 3, 4
- Methane metabolism: 3, 4
- Pentose and glucuronate interconversions: 3, 7
- D-Alanine metabolism: 3, 6
- Taurine and hypotaurine metabolism: 2, 2
- Carbon fixation in photosynthetic organisms: 2, 3
- long-chain fatty acid activation: 2, 7
- Biosynthesis of siderophore group nonribosomal peptides: 2, 6
- aerobic respiration I (cytochrome c): 2, 8
- glycerol-3-phosphate to cytochrome bo oxidase electron transfer: 2, 1
- Synthesis and degradation of ketone bodies: 2, 2
- Aminobenzoate degradation: 2, 3
- Ascorbate and aldarate metabolism: 2, 1
- superpathway of chorismate metabolism: 2, 2
- Phosphonate and phosphinate metabolism: 2, 2
- Lipoic acid metabolism: 1, 3
- Polycyclic aromatic hydrocarbon degradation: 1, 1
- ATP biosynthesis: 1, 12
- sedoheptulose bisphosphate bypass: 1, 1
- poly(ribitol phosphate) wall teichoic acid biosynthesis I (B. subtilis): 1, 2
- spermine and spermidine degradation I: 1, 1
- pentose phosphate pathway (oxidative branch) I: 1, 1
- S-adenosyl-L-methionine cycle I: 1, 1
- superoxide radicals degradation: 1, 4
- molybdenum cofactor biosynthesis: 1, 3
- L-lysine biosynthesis I: 1, 1
- superpathway of histidine, purine, and pyrimidine biosynthesis: 1, 2
- Lipopolysaccharide biosynthesis: 1, 1
- TCA cycle VII (acetate-producers): 1, 1
- Dioxin degradation: 1, 1
- 1,3-propanediol biosynthesis (engineered): 1, 1
- enterobacterial common antigen biosynthesis: 1, 1
- rubber biosynthesis: 1, 1
- glycerol degradation I: 1, 1
- ophiobolin F biosynthesis: 1, 2
- Glutathione metabolism: 1, 6
- Carbon fixation pathways in prokaryotes: 1, 3
- (aminomethyl)phosphonate degradation: 1, 1
- acetoin degradation: 1, 4
- superpathway of phospholipid biosynthesis I (bacteria): 1, 2
- Styrene degradation: 1, 1
- aminopropanol phosphate biosynthesis II: 1, 0
- Tropane, piperidine and pyridine alkaloid biosynthesis: 1, 0

Biomass reaction Biomass: 34.7965 H2O + 40.1701 ATP + 0.00466842 NAD + 0.00466842 NADP + 0.00466842 CoA + 0.00466842 FAD + 0.00466842 Pyridoxal phosphate + 0.00466842 S-Adenosyl-L-methionine + 0.256013 L-Glutamate + 0.00466842 Mn2+ + 0.595803 Glycine + 0.00466842 Zn2+ + 0.500058 L-Alanine + 0.209101 GTP + 0.333546 L-Lysine + 0.234679 L-Aspartate + 0.00466842 Sulfate + 0.288275 L-Arginine + 0.129877 CTP + 0.256013 L-Glutamine + 0.209702 L-Serine + 0.00466842 TPP + 0.00466842 Cu2+ + 0.149341 L-Methionine + 0.140267 UTP + 0.00466842 Ca2+ + 0.0551573 L-Tryptophan + 0.180562 L-Phenylalanine + 0.134251 L-Tyrosine + 0.0889802 L-Cysteine + 0.00466842 Tetrahydrofolate + 0.00466842 Cl- + 0.438657 L-Leucine + 0.0152996 dATP + 0.0926226 L-Histidine + 0.215426 L-Proline + 0.234679 L-Asparagine + 0.00466842 Co2+ + 0.411598 L-Valine + 0.246647 L-Threonine + 0.00466842 10-Formyltetrahydrofolate + 0.00466842 K+ + 0.00466842 Riboflavin + 0.00819683 dGTP + 0.00466842 Mg_Mg + 0.00466842 Spermidine + 0.282551 L-Isoleucine + 0.00466842 5-Methyltetrahydrofolate + 0.00819683 dCTP + 0.0152996 TTP + 0.0924765 Bactoprenyl diphosphate + 0.00466842 Fe2+ + 0.00466842 fe3 + 0.00466842 ACP + 0.00466842 2-Demethylmenaquinone 8 + 0.00466842 Menaquinone 8 + 0.010648 phosphatidylethanolamine dioctadecanoyl + 0.010648 Phosphatidylglycerol dioctadecanoyl + 0.0924765 Peptidoglycan polymer (n subunits) + 0.010648 Diisoheptadecanoylphosphatidylethanolamine + 0.010648 Dianteisoheptadecanoylphosphatidylethanolamine + 0.010648 Diisoheptadecanoylphosphatidylglycerol + 0.010648 Dianteisoheptadecanoylphosphatidylglycerol + 0.010648 Stearoylcardiolipin (B. subtilis) + 0.010648 Isoheptadecanoylcardiolipin (B. subtilis) + 0.010648 Anteisoheptadecanoylcardiolipin (B. subtilis) + Protein biosynthesis + DNA replication + RNA transcription => 40 ADP + 39.9953 Phosphate + 0.60239 PPi + 40 H+ + Biomass + 0.00466842 apo-ACP + 0.0924765 Peptidoglycan polymer (n-1 subunits)